KBase model GCF_000215105.1: Carbon fixation in photosynthetic organisms
Organism: Isoptericola variabilis 225
3 reactions and 7 genes.
The model file names no subsystems; reactions are grouped by the subsystem or pathway that their identifiers have in BiGG, VMH, KEGG or MetaCyc, so a group may be only a fragment of its pathway.

1. Sedoheptulose 1,7-bisphosphate D-glyceraldehyde-3-phosphate-lyase (rxn01334_c0), EC 4.1.2.-, 4.1.2.13
   Sedoheptulose 1,7-bisphosphate <-> Glycerone-phosphate + D-Erythrose4-phosphate  (cytosol)
   Genes: ISOVA_RS01535

2. D-Fructose 6-phosphate:D-glyceraldehyde-3-phosphate glycolaldehyde transferase (rxn00785_c0), EC 2.2.1.1
   D-fructose-6-phosphate + Glyceraldehyde3-phosphate <-> D-Xylulose5-phosphate + D-Erythrose4-phosphate  (cytosol)
   Genes: ISOVA_RS07540 or (ISOVA_RS01240 and ISOVA_RS08700) or (ISOVA_RS01235 and ISOVA_RS08695)

3. D-fructose-6-phosphate D-erythrose-4-phosphate-lyase (adding phosphate; acetyl-phosphate-forming) (rxn00548_c0), EC 4.1.2.22
   Phosphate + D-fructose-6-phosphate -> H2O + Acetylphosphate + D-Erythrose4-phosphate  (cytosol)
   Genes: ISOVA_RS03670

Genes: ISOVA_RS01535, ISOVA_RS03670, ISOVA_RS07540, ISOVA_RS01240, ISOVA_RS08700, ISOVA_RS01235, ISOVA_RS08695